One subsystem of Path2Models BMID000000142839, a genome-scale metabolic model of Bacillus amyloliquefaciens Y2: 1 reaction and 6 genes.
The model assigns no subsystems; reactions are grouped by the KEGG pathway of their KEGG reaction, so a group may be only a fragment of its pathway. Arrows are two-way because the pipeline did not curate directions.

reaction | equation | compartment | EC | gene rule | PMID
Acetyl-CoA:carbon-dioxide ligase (ADP-forming) | H(+) + malonyl-CoA(5-) + ADP + phosphate ⇌ acetyl-CoA(4-) + ATP + bicarbonate | intracellular | 6.4.1.2 | MUS_2190 or MUS_2191 or MUS_2732 or MUS_2733 or MUS_3200 or MUS_3201 | -

Genes: MUS_2190, MUS_2191, MUS_2732, MUS_2733, MUS_3200, MUS_3201

Subsystem: Tetracycline biosynthesis